Nucleotide Metabolism in Bacillus clausii KSM K16
Subsystem of EMBL GEMs Bacillus clausii KSM K16, a genome-scale metabolic model of Bacillus clausii KSM K16. It holds 4 reactions and 4 genes.
The model file names no subsystems; reactions are grouped by the subsystem or pathway that their identifiers have in BiGG, VMH, KEGG or MetaCyc, so a group may be only a fragment of its pathway.

1. Adenylate kinase (Inorganic triphosphate) (ADK2), EC 2.7.4.3
   AMP + Inorganic triphosphate <-> ADP + Diphosphate  (cytosol)
   Genes: WP_011245035.1

2. CMP deaminase (CMPDAi), EC 3.5.4.12
   CMP + H+ + H2O -> Ammonium + UMP  (cytosol)
   Genes: WP_011246491.1

3. CTP synthase  NH3 (CTPS1), EC 6.3.4.2
   ATP + Ammonium + UTP -> ADP + CTP + 2 H+ + Phosphate  (cytosol)
   Genes: WP_011248720.1

4. 5-Methylcytosine aminohydrolase (MCSNAH), EC 3.5.4.1
   H+ + H2O + 5-Methylcytosine <-> Ammonium + Thymine  (cytosol)
   Genes: WP_011244898.1